reduced_model_S22 (LewisLabUCSD/iCHO3K): INTRACELLULAR SOURCE/SINK
Organism: an organism or community that the file does not name
5 reactions.

Boundary reactions, lysosome, both ways: 2',3'-Cyclic AMP.

Boundary reactions, endoplasmic reticulum, both ways: glycophosphatidylinositol (gpi)-anchored protein precursor.

Boundary reactions, Golgi apparatus, both ways: protein-linked serine or threonine residue (o-glycosylation site).

Boundary reactions, cytosol, both ways: tyr-194 of apo-glycogenin protein (primer for glycogen synthesis).

Boundary reactions, nucleus, both ways: dna cytosine.